One subsystem of ecModel_batch (SysBioChalmers/EnzymeConstrained_humanModels), a genome-scale metabolic model of Homo sapiens: 391 reactions and 50 genes (part 2 of 2).

200. (No4)
   2.0276e-07 prot_Q99735 [extracellular] + pmet_HMR_1398 [cytosol] -> S-(PGA1)-glutathione [cytosol]
   Genes: MGST2

201. (No5)
   2.0276e-07 prot_O43708 [extracellular] + pmet_HMR_1398 [cytosol] -> S-(PGA1)-glutathione [cytosol]
   Genes: GSTZ1

202. (No6)
   2.0276e-07 prot_P0CG30 [extracellular] + pmet_HMR_1398 [cytosol] -> S-(PGA1)-glutathione [cytosol]
   Genes: GSTT2B

203. (No7)
   2.0276e-07 prot_P09488 [extracellular] + pmet_HMR_1398 [cytosol] -> S-(PGA1)-glutathione [cytosol]
   Genes: GSTM1

204. (No8)
   2.0276e-07 prot_P46439 [extracellular] + pmet_HMR_1398 [cytosol] -> S-(PGA1)-glutathione [cytosol]
   Genes: GSTM5

205. (No9)
   2.0276e-07 prot_P21266 [extracellular] + pmet_HMR_1398 [cytosol] -> S-(PGA1)-glutathione [cytosol]
   Genes: GSTM3

206. (No10)
   2.0276e-07 prot_O14880 [extracellular] + pmet_HMR_1398 [cytosol] -> S-(PGA1)-glutathione [cytosol]
   Genes: MGST3

207. (No11)
   3.7037e-06 prot_O14684 [extracellular] + pmet_HMR_1398 [cytosol] -> S-(PGA1)-glutathione [cytosol]
   Genes: PTGES

208. (No12)
   2.0276e-07 prot_P78417 [extracellular] + pmet_HMR_1398 [cytosol] -> S-(PGA1)-glutathione [cytosol]
   Genes: GSTO1

209. (No13)
   2.0276e-07 prot_O60760 [extracellular] + pmet_HMR_1398 [cytosol] -> S-(PGA1)-glutathione [cytosol]
   Genes: HPGDS

210. (No14)
   2.0276e-07 prot_Q03013 [extracellular] + pmet_HMR_1398 [cytosol] -> S-(PGA1)-glutathione [cytosol]
   Genes: GSTM4

211. (No15)
   2.0276e-07 prot_O15217 [extracellular] + pmet_HMR_1398 [cytosol] -> S-(PGA1)-glutathione [cytosol]
   Genes: GSTA4

212. (No16)
   2.0276e-07 prot_Q16772 [extracellular] + pmet_HMR_1398 [cytosol] -> S-(PGA1)-glutathione [cytosol]
   Genes: GSTA3

213. (No17)
   2.0276e-07 prot_Q7RTV2 [extracellular] + pmet_HMR_1398 [cytosol] -> S-(PGA1)-glutathione [cytosol]
   Genes: GSTA5

214. (No18)
   2.0276e-07 prot_Q9Y2Q3 [extracellular] + pmet_HMR_1398 [cytosol] -> S-(PGA1)-glutathione [cytosol]
   Genes: GSTK1

215. (No19)
   2.0276e-07 prot_P28161 [extracellular] + pmet_HMR_1398 [cytosol] -> S-(PGA1)-glutathione [cytosol]
   Genes: GSTM2

216. (No20)
   2.0276e-07 prot_P08263 [extracellular] + pmet_HMR_1398 [cytosol] -> S-(PGA1)-glutathione [cytosol]
   Genes: GSTA1

217. (No21)
   2.0276e-07 prot_P09210 [extracellular] + pmet_HMR_1398 [cytosol] -> S-(PGA1)-glutathione [cytosol]
   Genes: GSTA2

218. (reversible) (No2)
   2.8935e-08 prot_Q9H4Y5 [extracellular] + pmet_HMR_1384_REV [cytosol] -> 9-deoxy-delta12-PGD2 [cytosol] + GSH [cytosol]
   Genes: GSTO2

219. (reversible) (No3)
   2.8935e-08 prot_P09211 [extracellular] + pmet_HMR_1384_REV [cytosol] -> 9-deoxy-delta12-PGD2 [cytosol] + GSH [cytosol]
   Genes: GSTP1

220. (reversible) (No4)
   2.8935e-08 prot_Q99735 [extracellular] + pmet_HMR_1384_REV [cytosol] -> 9-deoxy-delta12-PGD2 [cytosol] + GSH [cytosol]
   Genes: MGST2

221. (reversible) (No5)
   2.8935e-08 prot_O43708 [extracellular] + pmet_HMR_1384_REV [cytosol] -> 9-deoxy-delta12-PGD2 [cytosol] + GSH [cytosol]
   Genes: GSTZ1

222. (reversible) (No6)
   2.8935e-08 prot_P0CG30 [extracellular] + pmet_HMR_1384_REV [cytosol] -> 9-deoxy-delta12-PGD2 [cytosol] + GSH [cytosol]
   Genes: GSTT2B

223. (reversible) (No7)
   2.8935e-08 prot_P09488 [extracellular] + pmet_HMR_1384_REV [cytosol] -> 9-deoxy-delta12-PGD2 [cytosol] + GSH [cytosol]
   Genes: GSTM1

224. (reversible) (No8)
   2.8935e-08 prot_P46439 [extracellular] + pmet_HMR_1384_REV [cytosol] -> 9-deoxy-delta12-PGD2 [cytosol] + GSH [cytosol]
   Genes: GSTM5

225. (reversible) (No9)
   2.8935e-08 prot_P21266 [extracellular] + pmet_HMR_1384_REV [cytosol] -> 9-deoxy-delta12-PGD2 [cytosol] + GSH [cytosol]
   Genes: GSTM3

226. (reversible) (No10)
   2.8935e-08 prot_O14880 [extracellular] + pmet_HMR_1384_REV [cytosol] -> 9-deoxy-delta12-PGD2 [cytosol] + GSH [cytosol]
   Genes: MGST3

227. (reversible) (No11)
   3.7037e-06 prot_O14684 [extracellular] + pmet_HMR_1384_REV [cytosol] -> 9-deoxy-delta12-PGD2 [cytosol] + GSH [cytosol]
   Genes: PTGES

228. (reversible) (No12)
   2.8935e-08 prot_P78417 [extracellular] + pmet_HMR_1384_REV [cytosol] -> 9-deoxy-delta12-PGD2 [cytosol] + GSH [cytosol]
   Genes: GSTO1

229. (reversible) (No13)
   2.8935e-08 prot_O60760 [extracellular] + pmet_HMR_1384_REV [cytosol] -> 9-deoxy-delta12-PGD2 [cytosol] + GSH [cytosol]
   Genes: HPGDS

230. (reversible) (No14)
   2.8935e-08 prot_Q03013 [extracellular] + pmet_HMR_1384_REV [cytosol] -> 9-deoxy-delta12-PGD2 [cytosol] + GSH [cytosol]
   Genes: GSTM4

231. (reversible) (No15)
   2.8935e-08 prot_O15217 [extracellular] + pmet_HMR_1384_REV [cytosol] -> 9-deoxy-delta12-PGD2 [cytosol] + GSH [cytosol]
   Genes: GSTA4

232. (reversible) (No16)
   2.8935e-08 prot_Q16772 [extracellular] + pmet_HMR_1384_REV [cytosol] -> 9-deoxy-delta12-PGD2 [cytosol] + GSH [cytosol]
   Genes: GSTA3

233. (reversible) (No17)
   2.8935e-08 prot_Q7RTV2 [extracellular] + pmet_HMR_1384_REV [cytosol] -> 9-deoxy-delta12-PGD2 [cytosol] + GSH [cytosol]
   Genes: GSTA5

234. (reversible) (No18)
   2.8935e-08 prot_Q9Y2Q3 [extracellular] + pmet_HMR_1384_REV [cytosol] -> 9-deoxy-delta12-PGD2 [cytosol] + GSH [cytosol]
   Genes: GSTK1

235. (reversible) (No19)
   2.8935e-08 prot_P28161 [extracellular] + pmet_HMR_1384_REV [cytosol] -> 9-deoxy-delta12-PGD2 [cytosol] + GSH [cytosol]
   Genes: GSTM2

236. (reversible) (No20)
   2.8935e-08 prot_P08263 [extracellular] + pmet_HMR_1384_REV [cytosol] -> 9-deoxy-delta12-PGD2 [cytosol] + GSH [cytosol]
   Genes: GSTA1

237. (reversible) (No21)
   2.8935e-08 prot_P09210 [extracellular] + pmet_HMR_1384_REV [cytosol] -> 9-deoxy-delta12-PGD2 [cytosol] + GSH [cytosol]
   Genes: GSTA2

238. (No2)
   2.0276e-07 prot_Q9H4Y5 [extracellular] + pmet_HMR_1384 [cytosol] -> S-(9-deoxy-delta12-PGD2)-glutathione [cytosol]
   Genes: GSTO2

239. (No3)
   2.0276e-07 prot_P09211 [extracellular] + pmet_HMR_1384 [cytosol] -> S-(9-deoxy-delta12-PGD2)-glutathione [cytosol]
   Genes: GSTP1

240. (No4)
   2.0276e-07 prot_Q99735 [extracellular] + pmet_HMR_1384 [cytosol] -> S-(9-deoxy-delta12-PGD2)-glutathione [cytosol]
   Genes: MGST2

241. (No5)
   2.0276e-07 prot_O43708 [extracellular] + pmet_HMR_1384 [cytosol] -> S-(9-deoxy-delta12-PGD2)-glutathione [cytosol]
   Genes: GSTZ1

242. (No6)
   2.0276e-07 prot_P0CG30 [extracellular] + pmet_HMR_1384 [cytosol] -> S-(9-deoxy-delta12-PGD2)-glutathione [cytosol]
   Genes: GSTT2B

243. (No7)
   2.0276e-07 prot_P09488 [extracellular] + pmet_HMR_1384 [cytosol] -> S-(9-deoxy-delta12-PGD2)-glutathione [cytosol]
   Genes: GSTM1

244. (No8)
   2.0276e-07 prot_P46439 [extracellular] + pmet_HMR_1384 [cytosol] -> S-(9-deoxy-delta12-PGD2)-glutathione [cytosol]
   Genes: GSTM5

245. (No9)
   2.0276e-07 prot_P21266 [extracellular] + pmet_HMR_1384 [cytosol] -> S-(9-deoxy-delta12-PGD2)-glutathione [cytosol]
   Genes: GSTM3

246. (No10)
   2.0276e-07 prot_O14880 [extracellular] + pmet_HMR_1384 [cytosol] -> S-(9-deoxy-delta12-PGD2)-glutathione [cytosol]
   Genes: MGST3

247. (No11)
   3.7037e-06 prot_O14684 [extracellular] + pmet_HMR_1384 [cytosol] -> S-(9-deoxy-delta12-PGD2)-glutathione [cytosol]
   Genes: PTGES

248. (No12)
   2.0276e-07 prot_P78417 [extracellular] + pmet_HMR_1384 [cytosol] -> S-(9-deoxy-delta12-PGD2)-glutathione [cytosol]
   Genes: GSTO1

249. (No13)
   2.0276e-07 prot_O60760 [extracellular] + pmet_HMR_1384 [cytosol] -> S-(9-deoxy-delta12-PGD2)-glutathione [cytosol]
   Genes: HPGDS

250. (No14)
   2.0276e-07 prot_Q03013 [extracellular] + pmet_HMR_1384 [cytosol] -> S-(9-deoxy-delta12-PGD2)-glutathione [cytosol]
   Genes: GSTM4

251. (No15)
   2.0276e-07 prot_O15217 [extracellular] + pmet_HMR_1384 [cytosol] -> S-(9-deoxy-delta12-PGD2)-glutathione [cytosol]
   Genes: GSTA4

252. (No16)
   2.0276e-07 prot_Q16772 [extracellular] + pmet_HMR_1384 [cytosol] -> S-(9-deoxy-delta12-PGD2)-glutathione [cytosol]
   Genes: GSTA3

253. (No17)
   2.0276e-07 prot_Q7RTV2 [extracellular] + pmet_HMR_1384 [cytosol] -> S-(9-deoxy-delta12-PGD2)-glutathione [cytosol]
   Genes: GSTA5

254. (No18)
   2.0276e-07 prot_Q9Y2Q3 [extracellular] + pmet_HMR_1384 [cytosol] -> S-(9-deoxy-delta12-PGD2)-glutathione [cytosol]
   Genes: GSTK1

255. (No19)
   2.0276e-07 prot_P28161 [extracellular] + pmet_HMR_1384 [cytosol] -> S-(9-deoxy-delta12-PGD2)-glutathione [cytosol]
   Genes: GSTM2

256. (No20)
   2.0276e-07 prot_P08263 [extracellular] + pmet_HMR_1384 [cytosol] -> S-(9-deoxy-delta12-PGD2)-glutathione [cytosol]
   Genes: GSTA1

257. (No21)
   2.0276e-07 prot_P09210 [extracellular] + pmet_HMR_1384 [cytosol] -> S-(9-deoxy-delta12-PGD2)-glutathione [cytosol]
   Genes: GSTA2

258. (reversible)
   15-dehydro-prostaglandin D2 + 2 H+ -> 13,14-dihydro-15-keto-PGD2  (cytosol)

259. HMR_1337
   13,14-dihydro-15-keto-PGD2 -> 15-dehydro-prostaglandin D2 + 2 H+  (cytosol)

260. (reversible) (No2)
   2.8935e-08 prot_Q9H4Y5 [extracellular] + pmet_HMR_1379_REV [cytosol] -> delta-12-prostaglandin J2 [cytosol] + GSH [cytosol]
   Genes: GSTO2

261. (reversible) (No3)
   2.8935e-08 prot_P09211 [extracellular] + pmet_HMR_1379_REV [cytosol] -> delta-12-prostaglandin J2 [cytosol] + GSH [cytosol]
   Genes: GSTP1

262. (reversible) (No4)
   2.8935e-08 prot_Q99735 [extracellular] + pmet_HMR_1379_REV [cytosol] -> delta-12-prostaglandin J2 [cytosol] + GSH [cytosol]
   Genes: MGST2

263. (reversible) (No5)
   2.8935e-08 prot_O43708 [extracellular] + pmet_HMR_1379_REV [cytosol] -> delta-12-prostaglandin J2 [cytosol] + GSH [cytosol]
   Genes: GSTZ1

264. (reversible) (No6)
   2.8935e-08 prot_P0CG30 [extracellular] + pmet_HMR_1379_REV [cytosol] -> delta-12-prostaglandin J2 [cytosol] + GSH [cytosol]
   Genes: GSTT2B

265. (reversible) (No7)
   2.8935e-08 prot_P09488 [extracellular] + pmet_HMR_1379_REV [cytosol] -> delta-12-prostaglandin J2 [cytosol] + GSH [cytosol]
   Genes: GSTM1

266. (reversible) (No8)
   2.8935e-08 prot_P46439 [extracellular] + pmet_HMR_1379_REV [cytosol] -> delta-12-prostaglandin J2 [cytosol] + GSH [cytosol]
   Genes: GSTM5

267. (reversible) (No9)
   2.8935e-08 prot_P21266 [extracellular] + pmet_HMR_1379_REV [cytosol] -> delta-12-prostaglandin J2 [cytosol] + GSH [cytosol]
   Genes: GSTM3

268. (reversible) (No10)
   2.8935e-08 prot_O14880 [extracellular] + pmet_HMR_1379_REV [cytosol] -> delta-12-prostaglandin J2 [cytosol] + GSH [cytosol]
   Genes: MGST3

269. (reversible) (No11)
   3.7037e-06 prot_O14684 [extracellular] + pmet_HMR_1379_REV [cytosol] -> delta-12-prostaglandin J2 [cytosol] + GSH [cytosol]
   Genes: PTGES

270. (reversible) (No12)
   2.8935e-08 prot_P78417 [extracellular] + pmet_HMR_1379_REV [cytosol] -> delta-12-prostaglandin J2 [cytosol] + GSH [cytosol]
   Genes: GSTO1

271. (reversible) (No13)
   2.8935e-08 prot_O60760 [extracellular] + pmet_HMR_1379_REV [cytosol] -> delta-12-prostaglandin J2 [cytosol] + GSH [cytosol]
   Genes: HPGDS

272. (reversible) (No14)
   2.8935e-08 prot_Q03013 [extracellular] + pmet_HMR_1379_REV [cytosol] -> delta-12-prostaglandin J2 [cytosol] + GSH [cytosol]
   Genes: GSTM4

273. (reversible) (No15)
   2.8935e-08 prot_O15217 [extracellular] + pmet_HMR_1379_REV [cytosol] -> delta-12-prostaglandin J2 [cytosol] + GSH [cytosol]
   Genes: GSTA4

274. (reversible) (No16)
   2.8935e-08 prot_Q16772 [extracellular] + pmet_HMR_1379_REV [cytosol] -> delta-12-prostaglandin J2 [cytosol] + GSH [cytosol]
   Genes: GSTA3

275. (reversible) (No17)
   2.8935e-08 prot_Q7RTV2 [extracellular] + pmet_HMR_1379_REV [cytosol] -> delta-12-prostaglandin J2 [cytosol] + GSH [cytosol]
   Genes: GSTA5

276. (reversible) (No18)
   2.8935e-08 prot_Q9Y2Q3 [extracellular] + pmet_HMR_1379_REV [cytosol] -> delta-12-prostaglandin J2 [cytosol] + GSH [cytosol]
   Genes: GSTK1

277. (reversible) (No19)
   2.8935e-08 prot_P28161 [extracellular] + pmet_HMR_1379_REV [cytosol] -> delta-12-prostaglandin J2 [cytosol] + GSH [cytosol]
   Genes: GSTM2

278. (reversible) (No20)
   2.8935e-08 prot_P08263 [extracellular] + pmet_HMR_1379_REV [cytosol] -> delta-12-prostaglandin J2 [cytosol] + GSH [cytosol]
   Genes: GSTA1

279. (reversible) (No21)
   2.8935e-08 prot_P09210 [extracellular] + pmet_HMR_1379_REV [cytosol] -> delta-12-prostaglandin J2 [cytosol] + GSH [cytosol]
   Genes: GSTA2

280. (No2)
   2.0276e-07 prot_Q9H4Y5 [extracellular] + pmet_HMR_1379 [cytosol] -> S-(9-deoxy-delta9,12-PGD2)-glutathione [cytosol]
   Genes: GSTO2

281. (No3)
   2.0276e-07 prot_P09211 [extracellular] + pmet_HMR_1379 [cytosol] -> S-(9-deoxy-delta9,12-PGD2)-glutathione [cytosol]
   Genes: GSTP1

282. (No4)
   2.0276e-07 prot_Q99735 [extracellular] + pmet_HMR_1379 [cytosol] -> S-(9-deoxy-delta9,12-PGD2)-glutathione [cytosol]
   Genes: MGST2

283. (No5)
   2.0276e-07 prot_O43708 [extracellular] + pmet_HMR_1379 [cytosol] -> S-(9-deoxy-delta9,12-PGD2)-glutathione [cytosol]
   Genes: GSTZ1

284. (No6)
   2.0276e-07 prot_P0CG30 [extracellular] + pmet_HMR_1379 [cytosol] -> S-(9-deoxy-delta9,12-PGD2)-glutathione [cytosol]
   Genes: GSTT2B

285. (No7)
   2.0276e-07 prot_P09488 [extracellular] + pmet_HMR_1379 [cytosol] -> S-(9-deoxy-delta9,12-PGD2)-glutathione [cytosol]
   Genes: GSTM1

286. (No8)
   2.0276e-07 prot_P46439 [extracellular] + pmet_HMR_1379 [cytosol] -> S-(9-deoxy-delta9,12-PGD2)-glutathione [cytosol]
   Genes: GSTM5

287. (No9)
   2.0276e-07 prot_P21266 [extracellular] + pmet_HMR_1379 [cytosol] -> S-(9-deoxy-delta9,12-PGD2)-glutathione [cytosol]
   Genes: GSTM3

288. (No10)
   2.0276e-07 prot_O14880 [extracellular] + pmet_HMR_1379 [cytosol] -> S-(9-deoxy-delta9,12-PGD2)-glutathione [cytosol]
   Genes: MGST3

289. (No11)
   3.7037e-06 prot_O14684 [extracellular] + pmet_HMR_1379 [cytosol] -> S-(9-deoxy-delta9,12-PGD2)-glutathione [cytosol]
   Genes: PTGES

290. (No12)
   2.0276e-07 prot_P78417 [extracellular] + pmet_HMR_1379 [cytosol] -> S-(9-deoxy-delta9,12-PGD2)-glutathione [cytosol]
   Genes: GSTO1

291. (No13)
   2.0276e-07 prot_O60760 [extracellular] + pmet_HMR_1379 [cytosol] -> S-(9-deoxy-delta9,12-PGD2)-glutathione [cytosol]
   Genes: HPGDS

292. (No14)
   2.0276e-07 prot_Q03013 [extracellular] + pmet_HMR_1379 [cytosol] -> S-(9-deoxy-delta9,12-PGD2)-glutathione [cytosol]
   Genes: GSTM4

293. (No15)
   2.0276e-07 prot_O15217 [extracellular] + pmet_HMR_1379 [cytosol] -> S-(9-deoxy-delta9,12-PGD2)-glutathione [cytosol]
   Genes: GSTA4

294. (No16)
   2.0276e-07 prot_Q16772 [extracellular] + pmet_HMR_1379 [cytosol] -> S-(9-deoxy-delta9,12-PGD2)-glutathione [cytosol]
   Genes: GSTA3

295. (No17)
   2.0276e-07 prot_Q7RTV2 [extracellular] + pmet_HMR_1379 [cytosol] -> S-(9-deoxy-delta9,12-PGD2)-glutathione [cytosol]
   Genes: GSTA5

296. (No18)
   2.0276e-07 prot_Q9Y2Q3 [extracellular] + pmet_HMR_1379 [cytosol] -> S-(9-deoxy-delta9,12-PGD2)-glutathione [cytosol]
   Genes: GSTK1

297. (No19)
   2.0276e-07 prot_P28161 [extracellular] + pmet_HMR_1379 [cytosol] -> S-(9-deoxy-delta9,12-PGD2)-glutathione [cytosol]
   Genes: GSTM2

298. (No20)
   2.0276e-07 prot_P08263 [extracellular] + pmet_HMR_1379 [cytosol] -> S-(9-deoxy-delta9,12-PGD2)-glutathione [cytosol]
   Genes: GSTA1

299. (No21)
   2.0276e-07 prot_P09210 [extracellular] + pmet_HMR_1379 [cytosol] -> S-(9-deoxy-delta9,12-PGD2)-glutathione [cytosol]
   Genes: GSTA2

300. (reversible) (No2)
   2.8935e-08 prot_Q9H4Y5 [extracellular] + pmet_HMR_1367_REV [cytosol] -> GSH [cytosol] + prostaglandin J2 [cytosol]
   Genes: GSTO2

301. (reversible) (No3)
   2.8935e-08 prot_P09211 [extracellular] + pmet_HMR_1367_REV [cytosol] -> GSH [cytosol] + prostaglandin J2 [cytosol]
   Genes: GSTP1

302. (reversible) (No4)
   2.8935e-08 prot_Q99735 [extracellular] + pmet_HMR_1367_REV [cytosol] -> GSH [cytosol] + prostaglandin J2 [cytosol]
   Genes: MGST2

303. (reversible) (No5)
   2.8935e-08 prot_O43708 [extracellular] + pmet_HMR_1367_REV [cytosol] -> GSH [cytosol] + prostaglandin J2 [cytosol]
   Genes: GSTZ1

304. (reversible) (No6)
   2.8935e-08 prot_P0CG30 [extracellular] + pmet_HMR_1367_REV [cytosol] -> GSH [cytosol] + prostaglandin J2 [cytosol]
   Genes: GSTT2B

305. (reversible) (No7)
   2.8935e-08 prot_P09488 [extracellular] + pmet_HMR_1367_REV [cytosol] -> GSH [cytosol] + prostaglandin J2 [cytosol]
   Genes: GSTM1

306. (reversible) (No8)
   2.8935e-08 prot_P46439 [extracellular] + pmet_HMR_1367_REV [cytosol] -> GSH [cytosol] + prostaglandin J2 [cytosol]
   Genes: GSTM5

307. (reversible) (No9)
   2.8935e-08 prot_P21266 [extracellular] + pmet_HMR_1367_REV [cytosol] -> GSH [cytosol] + prostaglandin J2 [cytosol]
   Genes: GSTM3

308. (reversible) (No10)
   2.8935e-08 prot_O14880 [extracellular] + pmet_HMR_1367_REV [cytosol] -> GSH [cytosol] + prostaglandin J2 [cytosol]
   Genes: MGST3

309. (reversible) (No11)
   3.7037e-06 prot_O14684 [extracellular] + pmet_HMR_1367_REV [cytosol] -> GSH [cytosol] + prostaglandin J2 [cytosol]
   Genes: PTGES

310. (reversible) (No12)
   2.8935e-08 prot_P78417 [extracellular] + pmet_HMR_1367_REV [cytosol] -> GSH [cytosol] + prostaglandin J2 [cytosol]
   Genes: GSTO1

311. (reversible) (No13)
   2.8935e-08 prot_O60760 [extracellular] + pmet_HMR_1367_REV [cytosol] -> GSH [cytosol] + prostaglandin J2 [cytosol]
   Genes: HPGDS

312. (reversible) (No14)
   2.8935e-08 prot_Q03013 [extracellular] + pmet_HMR_1367_REV [cytosol] -> GSH [cytosol] + prostaglandin J2 [cytosol]
   Genes: GSTM4

313. (reversible) (No15)
   2.8935e-08 prot_O15217 [extracellular] + pmet_HMR_1367_REV [cytosol] -> GSH [cytosol] + prostaglandin J2 [cytosol]
   Genes: GSTA4

314. (reversible) (No16)
   2.8935e-08 prot_Q16772 [extracellular] + pmet_HMR_1367_REV [cytosol] -> GSH [cytosol] + prostaglandin J2 [cytosol]
   Genes: GSTA3

315. (reversible) (No17)
   2.8935e-08 prot_Q7RTV2 [extracellular] + pmet_HMR_1367_REV [cytosol] -> GSH [cytosol] + prostaglandin J2 [cytosol]
   Genes: GSTA5

316. (reversible) (No18)
   3.858e-09 prot_P42330 [extracellular] + pmet_HMR_1367_REV [cytosol] -> GSH [cytosol] + prostaglandin J2 [cytosol]
   Genes: AKR1C3

317. (reversible) (No19)
   2.8935e-08 prot_Q9Y2Q3 [extracellular] + pmet_HMR_1367_REV [cytosol] -> GSH [cytosol] + prostaglandin J2 [cytosol]
   Genes: GSTK1

318. (reversible) (No20)
   2.8935e-08 prot_P28161 [extracellular] + pmet_HMR_1367_REV [cytosol] -> GSH [cytosol] + prostaglandin J2 [cytosol]
   Genes: GSTM2

319. (reversible) (No21)
   2.8935e-08 prot_P08263 [extracellular] + pmet_HMR_1367_REV [cytosol] -> GSH [cytosol] + prostaglandin J2 [cytosol]
   Genes: GSTA1

320. (reversible) (No22)
   2.8935e-08 prot_P09210 [extracellular] + pmet_HMR_1367_REV [cytosol] -> GSH [cytosol] + prostaglandin J2 [cytosol]
   Genes: GSTA2

321. (No2)
   2.0276e-07 prot_Q9H4Y5 [extracellular] + pmet_HMR_1367 [cytosol] -> S-(PGJ2)-glutathione [cytosol]
   Genes: GSTO2

322. (No3)
   2.0276e-07 prot_P09211 [extracellular] + pmet_HMR_1367 [cytosol] -> S-(PGJ2)-glutathione [cytosol]
   Genes: GSTP1

323. (No4)
   2.0276e-07 prot_Q99735 [extracellular] + pmet_HMR_1367 [cytosol] -> S-(PGJ2)-glutathione [cytosol]
   Genes: MGST2

324. (No5)
   2.0276e-07 prot_O43708 [extracellular] + pmet_HMR_1367 [cytosol] -> S-(PGJ2)-glutathione [cytosol]
   Genes: GSTZ1

325. (No6)
   2.0276e-07 prot_P0CG30 [extracellular] + pmet_HMR_1367 [cytosol] -> S-(PGJ2)-glutathione [cytosol]
   Genes: GSTT2B

326. (No7)
   2.0276e-07 prot_P09488 [extracellular] + pmet_HMR_1367 [cytosol] -> S-(PGJ2)-glutathione [cytosol]
   Genes: GSTM1

327. (No8)
   2.0276e-07 prot_P46439 [extracellular] + pmet_HMR_1367 [cytosol] -> S-(PGJ2)-glutathione [cytosol]
   Genes: GSTM5

328. (No9)
   2.0276e-07 prot_P21266 [extracellular] + pmet_HMR_1367 [cytosol] -> S-(PGJ2)-glutathione [cytosol]
   Genes: GSTM3

329. (No10)
   2.0276e-07 prot_O14880 [extracellular] + pmet_HMR_1367 [cytosol] -> S-(PGJ2)-glutathione [cytosol]
   Genes: MGST3

330. (No11)
   3.7037e-06 prot_O14684 [extracellular] + pmet_HMR_1367 [cytosol] -> S-(PGJ2)-glutathione [cytosol]
   Genes: PTGES

331. (No12)
   2.0276e-07 prot_P78417 [extracellular] + pmet_HMR_1367 [cytosol] -> S-(PGJ2)-glutathione [cytosol]
   Genes: GSTO1

332. (No13)
   2.0276e-07 prot_O60760 [extracellular] + pmet_HMR_1367 [cytosol] -> S-(PGJ2)-glutathione [cytosol]
   Genes: HPGDS

333. (No14)
   2.0276e-07 prot_Q03013 [extracellular] + pmet_HMR_1367 [cytosol] -> S-(PGJ2)-glutathione [cytosol]
   Genes: GSTM4

334. (No15)
   2.0276e-07 prot_O15217 [extracellular] + pmet_HMR_1367 [cytosol] -> S-(PGJ2)-glutathione [cytosol]
   Genes: GSTA4

335. (No16)
   2.0276e-07 prot_Q16772 [extracellular] + pmet_HMR_1367 [cytosol] -> S-(PGJ2)-glutathione [cytosol]
   Genes: GSTA3

336. (No17)
   2.0276e-07 prot_Q7RTV2 [extracellular] + pmet_HMR_1367 [cytosol] -> S-(PGJ2)-glutathione [cytosol]
   Genes: GSTA5

337. (No18)
   0.00019841 prot_P42330 [extracellular] + pmet_HMR_1367 [cytosol] -> S-(PGJ2)-glutathione [cytosol]
   Genes: AKR1C3

338. (No19)
   2.0276e-07 prot_Q9Y2Q3 [extracellular] + pmet_HMR_1367 [cytosol] -> S-(PGJ2)-glutathione [cytosol]
   Genes: GSTK1

339. (No20)
   2.0276e-07 prot_P28161 [extracellular] + pmet_HMR_1367 [cytosol] -> S-(PGJ2)-glutathione [cytosol]
   Genes: GSTM2

340. (No21)
   2.0276e-07 prot_P08263 [extracellular] + pmet_HMR_1367 [cytosol] -> S-(PGJ2)-glutathione [cytosol]
   Genes: GSTA1

341. (No22)
   2.0276e-07 prot_P09210 [extracellular] + pmet_HMR_1367 [cytosol] -> S-(PGJ2)-glutathione [cytosol]
   Genes: GSTA2

342. (reversible) (No2)
   2.8935e-08 prot_Q9H4Y5 [extracellular] + pmet_HMR_1370_REV [cytosol] -> GSH [cytosol] + prostaglandin A2 [cytosol]
   Genes: GSTO2

343. (reversible) (No3)
   2.8935e-08 prot_P09211 [extracellular] + pmet_HMR_1370_REV [cytosol] -> GSH [cytosol] + prostaglandin A2 [cytosol]
   Genes: GSTP1

344. (reversible) (No4)
   2.8935e-08 prot_Q99735 [extracellular] + pmet_HMR_1370_REV [cytosol] -> GSH [cytosol] + prostaglandin A2 [cytosol]
   Genes: MGST2

345. (reversible) (No5)
   2.8935e-08 prot_O43708 [extracellular] + pmet_HMR_1370_REV [cytosol] -> GSH [cytosol] + prostaglandin A2 [cytosol]
   Genes: GSTZ1

346. (reversible) (No6)
   2.8935e-08 prot_P0CG30 [extracellular] + pmet_HMR_1370_REV [cytosol] -> GSH [cytosol] + prostaglandin A2 [cytosol]
   Genes: GSTT2B

347. (reversible) (No7)
   2.8935e-08 prot_P09488 [extracellular] + pmet_HMR_1370_REV [cytosol] -> GSH [cytosol] + prostaglandin A2 [cytosol]
   Genes: GSTM1

348. (reversible) (No8)
   2.8935e-08 prot_P46439 [extracellular] + pmet_HMR_1370_REV [cytosol] -> GSH [cytosol] + prostaglandin A2 [cytosol]
   Genes: GSTM5

349. (reversible) (No9)
   2.8935e-08 prot_P21266 [extracellular] + pmet_HMR_1370_REV [cytosol] -> GSH [cytosol] + prostaglandin A2 [cytosol]
   Genes: GSTM3

350. (reversible) (No10)
   2.8935e-08 prot_O14880 [extracellular] + pmet_HMR_1370_REV [cytosol] -> GSH [cytosol] + prostaglandin A2 [cytosol]
   Genes: MGST3

351. (reversible) (No11)
   3.7037e-06 prot_O14684 [extracellular] + pmet_HMR_1370_REV [cytosol] -> GSH [cytosol] + prostaglandin A2 [cytosol]
   Genes: PTGES

352. (reversible) (No12)
   2.8935e-08 prot_P78417 [extracellular] + pmet_HMR_1370_REV [cytosol] -> GSH [cytosol] + prostaglandin A2 [cytosol]
   Genes: GSTO1

353. (reversible) (No13)
   2.8935e-08 prot_O60760 [extracellular] + pmet_HMR_1370_REV [cytosol] -> GSH [cytosol] + prostaglandin A2 [cytosol]
   Genes: HPGDS

354. (reversible) (No14)
   2.8935e-08 prot_Q03013 [extracellular] + pmet_HMR_1370_REV [cytosol] -> GSH [cytosol] + prostaglandin A2 [cytosol]
   Genes: GSTM4

355. (reversible) (No15)
   2.8935e-08 prot_O15217 [extracellular] + pmet_HMR_1370_REV [cytosol] -> GSH [cytosol] + prostaglandin A2 [cytosol]
   Genes: GSTA4

356. (reversible) (No16)
   2.8935e-08 prot_Q16772 [extracellular] + pmet_HMR_1370_REV [cytosol] -> GSH [cytosol] + prostaglandin A2 [cytosol]
   Genes: GSTA3

357. (reversible) (No17)
   2.8935e-08 prot_Q7RTV2 [extracellular] + pmet_HMR_1370_REV [cytosol] -> GSH [cytosol] + prostaglandin A2 [cytosol]
   Genes: GSTA5

358. (reversible) (No18)
   2.8935e-08 prot_Q9Y2Q3 [extracellular] + pmet_HMR_1370_REV [cytosol] -> GSH [cytosol] + prostaglandin A2 [cytosol]
   Genes: GSTK1

359. (reversible) (No19)
   2.8935e-08 prot_P28161 [extracellular] + pmet_HMR_1370_REV [cytosol] -> GSH [cytosol] + prostaglandin A2 [cytosol]
   Genes: GSTM2

360. (reversible) (No20)
   2.8935e-08 prot_P08263 [extracellular] + pmet_HMR_1370_REV [cytosol] -> GSH [cytosol] + prostaglandin A2 [cytosol]
   Genes: GSTA1

361. (reversible) (No21)
   2.8935e-08 prot_P09210 [extracellular] + pmet_HMR_1370_REV [cytosol] -> GSH [cytosol] + prostaglandin A2 [cytosol]
   Genes: GSTA2

362. (No2)
   2.0276e-07 prot_Q9H4Y5 [extracellular] + pmet_HMR_1370 [cytosol] -> S-(PGA2)-glutathione [cytosol]
   Genes: GSTO2

363. (No3)
   2.0276e-07 prot_P09211 [extracellular] + pmet_HMR_1370 [cytosol] -> S-(PGA2)-glutathione [cytosol]
   Genes: GSTP1

364. (No4)
   2.0276e-07 prot_Q99735 [extracellular] + pmet_HMR_1370 [cytosol] -> S-(PGA2)-glutathione [cytosol]
   Genes: MGST2

365. (No5)
   2.0276e-07 prot_O43708 [extracellular] + pmet_HMR_1370 [cytosol] -> S-(PGA2)-glutathione [cytosol]
   Genes: GSTZ1

366. (No6)
   2.0276e-07 prot_P0CG30 [extracellular] + pmet_HMR_1370 [cytosol] -> S-(PGA2)-glutathione [cytosol]
   Genes: GSTT2B

367. (No7)
   2.0276e-07 prot_P09488 [extracellular] + pmet_HMR_1370 [cytosol] -> S-(PGA2)-glutathione [cytosol]
   Genes: GSTM1

368. (No8)
   2.0276e-07 prot_P46439 [extracellular] + pmet_HMR_1370 [cytosol] -> S-(PGA2)-glutathione [cytosol]
   Genes: GSTM5

369. (No9)
   2.0276e-07 prot_P21266 [extracellular] + pmet_HMR_1370 [cytosol] -> S-(PGA2)-glutathione [cytosol]
   Genes: GSTM3

370. (No10)
   2.0276e-07 prot_O14880 [extracellular] + pmet_HMR_1370 [cytosol] -> S-(PGA2)-glutathione [cytosol]
   Genes: MGST3

371. (No11)
   3.7037e-06 prot_O14684 [extracellular] + pmet_HMR_1370 [cytosol] -> S-(PGA2)-glutathione [cytosol]
   Genes: PTGES

372. (No12)
   2.0276e-07 prot_P78417 [extracellular] + pmet_HMR_1370 [cytosol] -> S-(PGA2)-glutathione [cytosol]
   Genes: GSTO1

373. (No13)
   2.0276e-07 prot_O60760 [extracellular] + pmet_HMR_1370 [cytosol] -> S-(PGA2)-glutathione [cytosol]
   Genes: HPGDS

374. (No14)
   2.0276e-07 prot_Q03013 [extracellular] + pmet_HMR_1370 [cytosol] -> S-(PGA2)-glutathione [cytosol]
   Genes: GSTM4

375. (No15)
   2.0276e-07 prot_O15217 [extracellular] + pmet_HMR_1370 [cytosol] -> S-(PGA2)-glutathione [cytosol]
   Genes: GSTA4

376. (No16)
   2.0276e-07 prot_Q16772 [extracellular] + pmet_HMR_1370 [cytosol] -> S-(PGA2)-glutathione [cytosol]
   Genes: GSTA3

377. (No17)
   2.0276e-07 prot_Q7RTV2 [extracellular] + pmet_HMR_1370 [cytosol] -> S-(PGA2)-glutathione [cytosol]
   Genes: GSTA5

378. (No18)
   2.0276e-07 prot_Q9Y2Q3 [extracellular] + pmet_HMR_1370 [cytosol] -> S-(PGA2)-glutathione [cytosol]
   Genes: GSTK1

379. (No19)
   2.0276e-07 prot_P28161 [extracellular] + pmet_HMR_1370 [cytosol] -> S-(PGA2)-glutathione [cytosol]
   Genes: GSTM2

380. (No20)
   2.0276e-07 prot_P08263 [extracellular] + pmet_HMR_1370 [cytosol] -> S-(PGA2)-glutathione [cytosol]
   Genes: GSTA1

381. (No21)
   2.0276e-07 prot_P09210 [extracellular] + pmet_HMR_1370 [cytosol] -> S-(PGA2)-glutathione [cytosol]
   Genes: GSTA2

382. (reversible) (No2)
   0.00021368 prot_Q96GP6 [extracellular] + pmet_HMR_1321_REV [cytosol] -> H2O [cytosol] + prostaglandin A2 [cytosol]
   Genes: SCARF2

383. (reversible)
   prostaglandin-PGE2-glyceryl ester -> H2O + prostaglandin-PGB2-glyceryl ester  (cytosol)

384. HMR_1345
   H2O + prostaglandin-PGB2-glyceryl ester -> prostaglandin-PGE2-glyceryl ester  (cytosol)

385. (reversible) (No1)
   NADP+ [cytosol] + prostaglandin-PGE2-glyceryl ester [cytosol] + 5.5556e-06 prot_P15428 [extracellular] -> 15-oxo-prostaglandin E2-glyceryl ester [cytosol] + H+ [cytosol] + NADPH [cytosol]
   Genes: HPGD

386. (No1)
   15-oxo-prostaglandin E2-glyceryl ester [cytosol] + H+ [cytosol] + NADPH [cytosol] + 5.5556e-06 prot_P15428 [extracellular] -> NADP+ [cytosol] + prostaglandin-PGE2-glyceryl ester [cytosol]
   Genes: HPGD

387. (No2)
   pmet_HMR_1321 [cytosol] + 0.00021368 prot_Q96GP6 [extracellular] -> prostaglandin E2 [cytosol]
   Genes: SCARF2

388. HMR_1333
   H2O + prostaglandin J2 -> prostaglandin D2  (endoplasmic reticulum)

389. (reversible)
   prostaglandin D2 -> H2O + prostaglandin J2  (endoplasmic reticulum)

390. (reversible)
   prostaglandin D2 -> delta-12-prostaglandin J2 + H2O  (endoplasmic reticulum)

391. HMR_1335
   delta-12-prostaglandin J2 + H2O -> prostaglandin D2  (endoplasmic reticulum)

Subsystem: Prostaglandin biosynthesis